Oxidative Phosphorylation in Ruminococcus flavefaciens ATCC 19208
Subsystem of EMBL GEMs Ruminococcus flavefaciens ATCC 19208, a genome-scale metabolic model of Ruminococcus flavefaciens ATCC 19208. It holds 6 reactions and 2 genes.
The model file names no subsystems; reactions are grouped by the subsystem or pathway that their identifiers have in BiGG, VMH, KEGG or MetaCyc, so a group may be only a fragment of its pathway.

1. Calcium transport via ABC system, EC 3.6.3.8
   ATP [cytosol] + H2O [cytosol] + Calcium [extracellular space] => ADP [cytosol] + Calcium [cytosol] + H+ [cytosol] + Phosphate [cytosol]
   Genes: L870_RS0107590

2. Hydrogenase (ubiquinone-8: 2 protons) (periplasm)
   2 H+ [cytosol] + H2 [cytosol] + Ubiquinone-8 [cytosol] => Ubiquinol-8 [cytosol] + 2 H+ [periplasm]

3. Thioredoxin reductase (NADPH), EC 1.8.1.9
   H+ + Nicotinamide adenine dinucleotide phosphate - reduced + Oxidized thioredoxin => Nicotinamide adenine dinucleotide phosphate + Reduced thioredoxin  (cytosol)
   Genes: L870_RS0102560

4. Trithionate Reductase
   Menaquinol 8 [cytosol] + Trithionate [periplasm] => 4 H+ [cytosol] + Menaquinone 8 [cytosol] + Sulfite [periplasm] + Thiosulfate [periplasm]

5. Thiosulfate Dehydrogenase menaquinone 8  periplasm
   Menaquinol 8 [cytosol] + 2 H+ [periplasm] + Thiosulfate [periplasm] => 2 H+ [cytosol] + Menaquinone 8 [cytosol] + Hydrogen sulfide [periplasm] + Sulfite [periplasm]

6. Trithionate Reductase
   Ubiquinol-8 [cytosol] + Trithionate [extracellular space] => 4 H+ [cytosol] + Ubiquinone-8 [cytosol] + Sulfite [extracellular space] + Thiosulfate [extracellular space]